Metabolic pathways - Morococcus cerebrosus (part 2 of 6)
KEGG pathway mcer01100
Organism: Morococcus cerebrosus (Prokaryotes > Bacteria > Betaproteobacteria > Morococcus)
The steps and any description are KEGG's general ones. This genome's genes are matched to them by orthology.

## Pimeloyl-ACP biosynthesis, BioC-BioH pathway, malonyl-ACP => pimeloyl-ACP (module M00572, complete in this genome)
2) Malonyl-[acp] methyl ester <=> 3-Ketoglutaryl-[acp] methyl ester. Malonyl-[acp] methyl ester + Malonyl-[acyl-carrier protein] <=> 3-Ketoglutaryl-[acp] methyl ester + CO2 + Acyl-carrier protein (R10115, EC 2.3.1.179). Catalysed by 3-oxoacyl-[acyl-carrier-protein] synthase II: fabF.
3) 3-Ketoglutaryl-[acp] methyl ester <=> 3-Hydroxyglutaryl-[acp] methyl ester. 3-Ketoglutaryl-[acp] methyl ester + NADPH + H+ <=> 3-Hydroxyglutaryl-[acp] methyl ester + NADP+ (R10116, EC 1.1.1.100). Catalysed by 3-oxoacyl-[acyl-carrier protein] reductase: fabG.
4) 3-Hydroxyglutaryl-[acp] methyl ester <=> Enoylglutaryl-[acp] methyl ester. 3-Hydroxyglutaryl-[acp] methyl ester <=> Enoylglutaryl-[acp] methyl ester + H2O (R10117, EC 4.2.1.59). Catalysed by 3-hydroxyacyl-[acyl-carrier-protein] dehydratase: fabZ.
5) Enoylglutaryl-[acp] methyl ester <=> Glutaryl-[acp] methyl ester. Enoylglutaryl-[acp] methyl ester + NADPH + H+ <=> Glutaryl-[acp] methyl ester + NADP+ (R10118, EC 1.3.1.10). Catalysed by enoyl-[acyl-carrier protein] reductase I: fabI.
6) Glutaryl-[acp] methyl ester <=> 3-Ketopimeloyl-[acp] methyl ester. Glutaryl-[acp] methyl ester + Malonyl-[acyl-carrier protein] <=> 3-Ketopimeloyl-[acp] methyl ester + CO2 + Acyl-carrier protein (R10119, EC 2.3.1.179). Catalysed by 3-oxoacyl-[acyl-carrier-protein] synthase II: fabF.
7) 3-Ketopimeloyl-[acp] methyl ester <=> 3-Hydroxypimeloyl-[acp] methyl ester. 3-Ketopimeloyl-[acp] methyl ester + NADPH + H+ <=> 3-Hydroxypimeloyl-[acp] methyl ester + NADP+ (R10120, EC 1.1.1.100). Catalysed by 3-oxoacyl-[acyl-carrier protein] reductase: fabG.
8) 3-Hydroxypimeloyl-[acp] methyl ester <=> Enoylpimeloyl-[acp] methyl ester. 3-Hydroxypimeloyl-[acp] methyl ester <=> Enoylpimeloyl-[acp] methyl ester + H2O (R10121, EC 4.2.1.59). Catalysed by 3-hydroxyacyl-[acyl-carrier-protein] dehydratase: fabZ.
9) Enoylpimeloyl-[acp] methyl ester <=> Pimeloyl-[acyl-carrier protein] methyl ester. Enoylpimeloyl-[acp] methyl ester + NADPH + H+ <=> Pimeloyl-[acyl-carrier protein] methyl ester + NADP+ (R10122, EC 1.3.1.10). Catalysed by enoyl-[acyl-carrier protein] reductase I: fabI.
10) Pimeloyl-[acyl-carrier protein] methyl ester <=> Pimeloyl-[acyl-carrier protein]. Pimeloyl-[acyl-carrier protein] methyl ester + H2O <=> Pimeloyl-[acyl-carrier protein] + Methanol (R09725, EC 3.1.1.85). Catalysed by pimeloyl-[acyl-carrier protein] methyl ester esterase: bioH (MON37_11330).

## Histidine biosynthesis, PRPP => histidine (module M00026, complete in this genome)
1) 5-Phospho-alpha-D-ribose 1-diphosphate <=> 1-(5-Phospho-D-ribosyl)-ATP. 1-(5-Phospho-D-ribosyl)-ATP + Diphosphate <=> ATP + 5-Phospho-alpha-D-ribose 1-diphosphate (R01071, EC 2.4.2.17). Catalysed by ATP phosphoribosyltransferase: hisG (MON37_02970); ATP phosphoribosyltransferase regulatory subunit: MON37_05115.
2) 1-(5-Phospho-D-ribosyl)-ATP <=> Phosphoribosyl-AMP. 1-(5-Phospho-D-ribosyl)-ATP + H2O <=> Phosphoribosyl-AMP + Diphosphate (R04035, EC 3.6.1.31). Catalysed by phosphoribosyl-ATP pyrophosphohydrolase: MON37_07870.
3) Phosphoribosyl-AMP <=> 5-(5-Phospho-D-ribosylaminoformimino)-1-(5-phosphoribosyl)-imidazole-4-carboxamide. Phosphoribosyl-AMP + H2O <=> 5-(5-Phospho-D-ribosylaminoformimino)-1-(5-phosphoribosyl)-imidazole-4-carboxamide (R04037, EC 3.5.4.19). Catalysed by phosphoribosyl-AMP cyclohydrolase: hisI (MON37_07875).
4) 5-(5-Phospho-D-ribosylaminoformimino)-1-(5-phosphoribosyl)-imidazole-4-carboxamide <=> N-(5'-Phospho-D-1'-ribulosylformimino)-5-amino-1-(5''-phospho-D-ribosyl)-4-imidazolecarboxamide (R04640, EC 5.3.1.16). Catalysed by phosphoribosylformimino-5-aminoimidazole carboxamide ribotide isomerase: hisA (MON37_07890).
5) N-(5'-Phospho-D-1'-ribulosylformimino)-5-amino-1-(5''-phospho-D-ribosyl)-4-imidazolecarboxamide <=> D-erythro-1-(Imidazol-4-yl)glycerol 3-phosphate. N-(5'-Phospho-D-1'-ribulosylformimino)-5-amino-1-(5''-phospho-D-ribosyl)-4-imidazolecarboxamide + L-Glutamine <=> D-erythro-1-(Imidazol-4-yl)glycerol 3-phosphate + 1-(5'-Phosphoribosyl)-5-amino-4-imidazolecarboxamide + L-Glutamate (R04558, EC 4.3.2.10). Catalysed by imidazole glycerol-phosphate synthase subunit HisF: hisF (MON37_07880); imidazole glycerol-phosphate synthase subunit HisH: hisH (MON37_07895).
6) D-erythro-1-(Imidazol-4-yl)glycerol 3-phosphate <=> 3-(Imidazol-4-yl)-2-oxopropyl phosphate. D-erythro-1-(Imidazol-4-yl)glycerol 3-phosphate <=> 3-(Imidazol-4-yl)-2-oxopropyl phosphate + H2O (R03457, EC 4.2.1.19). Catalysed by imidazoleglycerol-phosphate dehydratase: hisB (MON37_09470).
7) 3-(Imidazol-4-yl)-2-oxopropyl phosphate <=> L-Histidinol phosphate. L-Histidinol phosphate + 2-Oxoglutarate <=> 3-(Imidazol-4-yl)-2-oxopropyl phosphate + L-Glutamate (R03243, EC 2.6.1.9). Catalysed by histidinol-phosphate aminotransferase: hisC (MON37_09475).
8) L-Histidinol phosphate <=> L-Histidinol. Reaction R03013. No gene is listed for this step.
9) L-Histidinol <=> L-Histidinal. L-Histidinol + NAD+ <=> L-Histidinal + NADH + H+ (R03012, EC 1.1.1.23). Catalysed by histidinol dehydrogenase: hisD (MON37_02960).
10) L-Histidinal <=> L-Histidine. L-Histidinal + H2O + NAD+ <=> L-Histidine + NADH + H+ (R01163, EC 1.1.1.23). Catalysed by histidinol dehydrogenase: hisD.

## Methylcitrate cycle (module M00982, complete in this genome)
1) Oxaloacetate + Propanoyl-CoA <=> 2-Methylcitrate. 2-Methylcitrate + CoA <=> Propanoyl-CoA + Oxaloacetate + H2O (R00931, EC 2.3.3.5). Catalysed by 2-methylcitrate synthase: prpC.
2) 2-Methylcitrate <=> 2-Methyl-trans-aconitate. 2-Methylcitrate <=> 2-Methyl-trans-aconitate + H2O (R11263, EC 4.2.1.117). Catalysed by 2-methylcitrate dehydratase (2-methyl-trans-aconitate forming): acnD (MON37_01285).
3) 2-Methyl-trans-aconitate <=> (Z)-But-2-ene-1,2,3-tricarboxylate (R11264, EC 5.3.3.-). Catalysed by 2-methylaconitate isomerase: prpF (MON37_01290).
4) (Z)-But-2-ene-1,2,3-tricarboxylate <=> (2S,3R)-3-Hydroxybutane-1,2,3-tricarboxylate. (2S,3R)-3-Hydroxybutane-1,2,3-tricarboxylate <=> (Z)-But-2-ene-1,2,3-tricarboxylate + H2O (R04425, EC 4.2.1.99). Catalysed by aconitate hydratase 2 / 2-methylisocitrate dehydratase: acnB.
5) (2S,3R)-3-Hydroxybutane-1,2,3-tricarboxylate <=> Succinate. (2S,3R)-3-Hydroxybutane-1,2,3-tricarboxylate <=> Pyruvate + Succinate (R00409, EC 4.1.3.30). Catalysed by methylisocitrate lyase: prpB (MON37_01275).
6) Succinate <=> Fumarate. Reaction R02164 (sdhA, MON37_07190, sdhC, sdhD), as in step 8 of module M00009.
7) Fumarate <=> (S)-Malate. Reaction R01082 (MON37_02435, fumC), as in step 9 of module M00009.
8) (S)-Malate <=> Oxaloacetate. Reaction R00342 (MON37_04035), as in step 10 of module M00009. Alternatively: Reaction R00361 (MON37_00570), as in step 10 of module M00009.

## Deoxyribonucleotide biosynthesis, ADP/GDP/CDP/UDP => dATP/dGTP/dCTP/dUTP (module M00053, complete in this genome)
1) ADP <=> dADP. dADP + Thioredoxin disulfide + H2O <=> Thioredoxin + ADP (R02017, EC 1.17.4.1). Catalysed by ribonucleoside-diphosphate reductase alpha chain: nrdA (MON37_06365); ribonucleoside-diphosphate reductase beta chain: nrdB (MON37_06355).
2) dADP <=> dATP. ATP + dADP <=> ADP + dATP (R01137, EC 2.7.4.6). Catalysed by nucleoside-diphosphate kinase: ndk (MON37_03585).
3) New starting compound: GDP <=> dGDP. dGDP + Thioredoxin disulfide + H2O <=> GDP + Thioredoxin (R02019, EC 1.17.4.1). Catalysed by ribonucleoside-diphosphate reductase alpha chain: nrdA; ribonucleoside-diphosphate reductase beta chain: nrdB.
4) dGDP <=> dGTP. ATP + dGDP <=> ADP + dGTP (R01857, EC 2.7.4.6). Catalysed by nucleoside-diphosphate kinase: ndk.
5) New starting compound: CDP <=> dCDP. dCDP + Thioredoxin disulfide + H2O <=> Thioredoxin + CDP (R02024, EC 1.17.4.1). Catalysed by ribonucleoside-diphosphate reductase alpha chain: nrdA; ribonucleoside-diphosphate reductase beta chain: nrdB.
6) dCDP <=> dCTP. ATP + dCDP <=> ADP + dCTP (R02326, EC 2.7.4.6). Catalysed by nucleoside-diphosphate kinase: ndk.
7) New starting compound: UDP <=> dUDP. dUDP + Thioredoxin disulfide + H2O <=> Thioredoxin + UDP (R02018, EC 1.17.4.1). Catalysed by ribonucleoside-diphosphate reductase alpha chain: nrdA; ribonucleoside-diphosphate reductase beta chain: nrdB.
8) dUDP <=> dUTP. ATP + dUDP <=> ADP + dUTP (R02331, EC 2.7.4.6). Catalysed by nucleoside-diphosphate kinase: ndk.

## Siroheme biosynthesis, glutamyl-tRNA => siroheme (module M00846, complete in this genome)
1) L-Glutamyl-tRNA(Glu) <=> (S)-4-Amino-5-oxopentanoate. Reaction R04109 (hemA), as in step 2 of module M00121.
2) (S)-4-Amino-5-oxopentanoate <=> 5-Aminolevulinate. Reaction R02272 (hemL), as in step 3 of module M00121.
3) 5-Aminolevulinate <=> Porphobilinogen. Reaction R00036 (hemB), as in step 4 of module M00121.
4) Porphobilinogen <=> Hydroxymethylbilane. Reaction R00084 (hemC), as in step 5 of module M00121.
5) Hydroxymethylbilane <=> Uroporphyrinogen III. Reaction R03165 (MON37_06605), as in step 6 of module M00121.
6) Uroporphyrinogen III <=> Precorrin 2. 2 S-Adenosyl-L-methionine + Uroporphyrinogen III <=> 2 S-Adenosyl-L-homocysteine + Precorrin 2 (R03194, EC 2.1.1.107). Catalysed by uroporphyrin-III C-methyltransferase / precorrin-2 dehydrogenase / sirohydrochlorin ferrochelatase: cysG (MON37_06510); uroporphyrin-III C-methyltransferase: MON37_06600.
7) Precorrin 2 <=> Sirohydrochlorin. Precorrin 2 + NAD+ <=> Sirohydrochlorin + NADH + H+ (R03947, EC 1.3.1.76). Catalysed by uroporphyrin-III C-methyltransferase / precorrin-2 dehydrogenase / sirohydrochlorin ferrochelatase: cysG.
8) Sirohydrochlorin <=> Siroheme. Siroheme + 2 H+ <=> Fe2+ + Sirohydrochlorin (R02864, EC 4.99.1.4). Catalysed by uroporphyrin-III C-methyltransferase / precorrin-2 dehydrogenase / sirohydrochlorin ferrochelatase: cysG.

## Ubiquinone biosynthesis, O2-independent, prokaryotes, chorismate (+ polyprenyl-PP) => ubiquinol (module M00989, complete in this genome)
1) Chorismate <=> 4-Hydroxybenzoate. 4-Hydroxybenzoate + Pyruvate <=> Chorismate (R01302, EC 4.1.3.40). Catalysed by chorismate lyase: MON37_02195.
2) 4-Hydroxybenzoate + all-trans-Polyprenyl diphosphate <=> 4-Hydroxy-3-polyprenylbenzoate. all-trans-Polyprenyl diphosphate + 4-Hydroxybenzoate <=> 4-Hydroxy-3-polyprenylbenzoate + Diphosphate (R05000, EC 2.5.1.39). Catalysed by 4-hydroxybenzoate polyprenyltransferase: ubiA (MON37_07610).
3) 4-Hydroxy-3-polyprenylbenzoate <=> 2-Polyprenylphenol. 2-Polyprenylphenol + CO2 <=> 4-Hydroxy-3-polyprenylbenzoate (R04985, EC 4.1.1.98). Catalysed by 4-hydroxy-3-polyprenylbenzoate decarboxylase: ubiD (MON37_08630); flavin prenyltransferase: MON37_02075.
4) 2-Polyprenylphenol <=> 2-Polyprenyl-6-hydroxyphenol. 2-Polyprenylphenol + Prephenate + Acceptor <=> 2-Polyprenyl-6-hydroxyphenol + Phenylpyruvate + CO2 + Reduced acceptor (R13439, EC 1.97.1.15). Catalysed by 2-(all-trans-polyprenyl)phenol 6-hydroxylase (prephenate) UbiU: MON37_05440; 2-(all-trans-polyprenyl)phenol 6-hydroxylase (prephenate) UbiV: MON37_05445.
5) 2-Polyprenyl-6-hydroxyphenol <=> 2-Polyprenyl-6-methoxyphenol. 2-Polyprenyl-6-hydroxyphenol + S-Adenosyl-L-methionine <=> 2-Polyprenyl-6-methoxyphenol + S-Adenosyl-L-homocysteine (R08769, EC 2.1.1.222). Catalysed by 2-polyprenyl-6-hydroxyphenyl methylase / 3-demethylubiquinone-9 3-methyltransferase: ubiG (MON37_00440).
6) 2-Polyprenyl-6-methoxyphenol <=> 2-Methoxy-6-all-trans-polyprenyl-1,4-benzoquinol. 2-Polyprenyl-6-methoxyphenol + Prephenate + Acceptor <=> 2-Methoxy-6-all-trans-polyprenyl-1,4-benzoquinol + Phenylpyruvate + CO2 + Reduced acceptor (R13440, EC 1.97.1.15). Catalysed by 2-(all-trans-polyprenyl)phenol 6-hydroxylase (prephenate) UbiU: MON37_05440; 2-(all-trans-polyprenyl)phenol 6-hydroxylase (prephenate) UbiV: MON37_05445.
7) 2-Methoxy-6-all-trans-polyprenyl-1,4-benzoquinol <=> 5-Methoxy-2-methyl-3-(all-trans-polyprenyl)benzene-1,4-diol. S-Adenosyl-L-methionine + 2-Methoxy-6-all-trans-polyprenyl-1,4-benzoquinol <=> S-Adenosyl-L-homocysteine + 5-Methoxy-2-methyl-3-(all-trans-polyprenyl)benzene-1,4-diol (R09737, EC 2.1.1.201). Catalysed by demethylmenaquinone methyltransferase / 2-methoxy-6-polyprenyl-1,4-benzoquinol methylase: ubiE (MON37_04920).
8) 5-Methoxy-2-methyl-3-(all-trans-polyprenyl)benzene-1,4-diol <=> 3-Demethylubiquinol. 5-Methoxy-2-methyl-3-(all-trans-polyprenyl)benzene-1,4-diol + Prephenate + Acceptor <=> 3-Demethylubiquinol + Phenylpyruvate + CO2 + Reduced acceptor (R13441, EC 1.97.1.15). Catalysed by 2-(all-trans-polyprenyl)phenol 6-hydroxylase (prephenate) UbiU: MON37_05440; 2-(all-trans-polyprenyl)phenol 6-hydroxylase (prephenate) UbiV: MON37_05445.
9) 3-Demethylubiquinol <=> Ubiquinol. S-Adenosyl-L-methionine + 3-Demethylubiquinol <=> S-Adenosyl-L-homocysteine + Ubiquinol (R12657, EC 2.1.1.64). Catalysed by 2-polyprenyl-6-hydroxyphenyl methylase / 3-demethylubiquinone-9 3-methyltransferase: ubiG.

## Shikimate pathway, phosphoenolpyruvate + erythrose-4P => chorismate (module M00022, complete in this genome)
1) Phosphoenolpyruvate + D-Erythrose 4-phosphate <=> 2-Dehydro-3-deoxy-D-arabino-heptonate 7-phosphate. Phosphoenolpyruvate + D-Erythrose 4-phosphate + H2O <=> 2-Dehydro-3-deoxy-D-arabino-heptonate 7-phosphate + Orthophosphate (R01826, EC 2.5.1.54). Catalysed by 3-deoxy-7-phosphoheptulonate synthase: aroG (MON37_09095).
2) 2-Dehydro-3-deoxy-D-arabino-heptonate 7-phosphate <=> 3-Dehydroquinate. 2-Dehydro-3-deoxy-D-arabino-heptonate 7-phosphate <=> 3-Dehydroquinate + Orthophosphate (R03083, EC 4.2.3.4). Catalysed by 3-dehydroquinate synthase: aroB (MON37_01115).
3) 3-Dehydroquinate <=> 3-Dehydroshikimate. 3-Dehydroquinate <=> 3-Dehydroshikimate + H2O (R03084, EC 4.2.1.10). Catalysed by 3-dehydroquinate dehydratase I: aroD (MON37_03895).
4) 3-Dehydroshikimate <=> Shikimate. Shikimate + NADP+ <=> 3-Dehydroshikimate + NADPH + H+ (R02413, EC 1.1.1.25). Catalysed by shikimate dehydrogenase: aroE (MON37_02345).
5) Shikimate <=> Shikimate 3-phosphate. ATP + Shikimate <=> ADP + Shikimate 3-phosphate (R02412, EC 2.7.1.71). Catalysed by shikimate kinase: MON37_01110.
6) Shikimate 3-phosphate <=> 5-O-(1-Carboxyvinyl)-3-phosphoshikimate. Phosphoenolpyruvate + Shikimate 3-phosphate <=> Orthophosphate + 5-O-(1-Carboxyvinyl)-3-phosphoshikimate (R03460, EC 2.5.1.19). Catalysed by 3-phosphoshikimate 1-carboxyvinyltransferase: aroA (MON37_05195).
7) 5-O-(1-Carboxyvinyl)-3-phosphoshikimate <=> Chorismate. 5-O-(1-Carboxyvinyl)-3-phosphoshikimate <=> Chorismate + Orthophosphate (R01714, EC 4.2.3.5). Catalysed by chorismate synthase: aroC (MON37_07505).

## De novo pyrimidine biosynthesis, glutamine (+ PRPP) => UMP (module M00051, complete in this genome)
1) L-Glutamine <=> Carbamoyl phosphate. 2 ATP + L-Glutamine + HCO3- + H2O <=> 2 ADP + Orthophosphate + L-Glutamate + Carbamoyl phosphate (R00575, EC 6.3.5.5). Catalysed by carbamoyl-phosphate synthase large subunit: MON37_00980, carB (MON37_01930); carbamoyl-phosphate synthase small subunit: carA (MON37_01960).
2) Carbamoyl phosphate <=> N-Carbamoyl-L-aspartate. Carbamoyl phosphate + L-Aspartate <=> Orthophosphate + N-Carbamoyl-L-aspartate (R01397, EC 2.1.3.2). Catalysed by aspartate carbamoyltransferase catalytic subunit: pyrB (MON37_11735); aspartate carbamoyltransferase regulatory subunit: pyrI (MON37_11740).
3) N-Carbamoyl-L-aspartate <=> (S)-Dihydroorotate. (S)-Dihydroorotate + H2O <=> N-Carbamoyl-L-aspartate (R01993, EC 3.5.2.3). Catalysed by dihydroorotase: pyrC (MON37_07295).
4) (S)-Dihydroorotate <=> Orotate. (S)-Dihydroorotate + Fumarate <=> Orotate + Succinate (R01867, EC 1.3.98.1). Catalysed by dihydroorotate dehydrogenase (fumarate): MON37_06680. Alternatively: (S)-Dihydroorotate + Quinone <=> Orotate + Hydroquinone (R01868, EC 1.3.5.2). Catalysed by dihydroorotate dehydrogenase: MON37_00710.
5) Orotate + 5-Phospho-alpha-D-ribose 1-diphosphate <=> Orotidine 5'-phosphate. Orotidine 5'-phosphate + Diphosphate <=> Orotate + 5-Phospho-alpha-D-ribose 1-diphosphate (R01870, EC 2.4.2.10). Catalysed by orotate phosphoribosyltransferase: pyrE (MON37_00485).
6) Orotidine 5'-phosphate <=> UMP. Orotidine 5'-phosphate <=> UMP + CO2 (R00965, EC 4.1.1.23). Catalysed by orotidine-5'-phosphate decarboxylase: pyrF (MON37_03740).

## UDP-MurNAc biosynthesis, Fru-6P => UDP-MurNAc (module M00995, complete in this genome)
1) D-Fructose 6-phosphate <=> D-Glucosamine 6-phosphate. L-Glutamine + D-Fructose 6-phosphate <=> L-Glutamate + D-Glucosamine 6-phosphate (R00768, EC 2.6.1.16). Catalysed by glutamine---fructose-6-phosphate transaminase (isomerizing): glmS (MON37_02035).
2) D-Glucosamine 6-phosphate <=> alpha-D-Glucosamine 1-phosphate. alpha-D-Glucosamine 1-phosphate <=> D-Glucosamine 6-phosphate (R02060, EC 5.4.2.10). Catalysed by phosphoglucosamine mutase: glmM (MON37_08465).
3) alpha-D-Glucosamine 1-phosphate <=> N-Acetyl-alpha-D-glucosamine 1-phosphate. Acetyl-CoA + alpha-D-Glucosamine 1-phosphate <=> CoA + N-Acetyl-alpha-D-glucosamine 1-phosphate (R05332, EC 2.3.1.157). Catalysed by bifunctional UDP-N-acetylglucosamine pyrophosphorylase / glucosamine-1-phosphate N-acetyltransferase: glmU (MON37_11645).
4) N-Acetyl-alpha-D-glucosamine 1-phosphate <=> UDP-N-acetyl-alpha-D-glucosamine. UTP + N-Acetyl-alpha-D-glucosamine 1-phosphate <=> Diphosphate + UDP-N-acetyl-alpha-D-glucosamine (R00416, EC 2.7.7.23). Catalysed by bifunctional UDP-N-acetylglucosamine pyrophosphorylase / glucosamine-1-phosphate N-acetyltransferase: glmU.
5) UDP-N-acetyl-alpha-D-glucosamine <=> UDP-N-acetyl-3-(1-carboxyvinyl)-D-glucosamine. Phosphoenolpyruvate + UDP-N-acetyl-alpha-D-glucosamine <=> UDP-N-acetyl-3-(1-carboxyvinyl)-D-glucosamine + Orthophosphate (R00660, EC 2.5.1.7). Catalysed by UDP-N-acetylglucosamine 1-carboxyvinyltransferase: murA (MON37_11790).
6) UDP-N-acetyl-3-(1-carboxyvinyl)-D-glucosamine <=> UDP-N-acetylmuramate. UDP-N-acetylmuramate + NAD+ <=> UDP-N-acetyl-3-(1-carboxyvinyl)-D-glucosamine + NADH + H+ (R03191, EC 1.3.1.98). Catalysed by UDP-N-acetylmuramate dehydrogenase: murB (MON37_07250). Alternatively: UDP-N-acetylmuramate + NADP+ <=> UDP-N-acetyl-3-(1-carboxyvinyl)-D-glucosamine + NADPH + H+ (R03192, EC 1.3.1.98). Catalysed by UDP-N-acetylmuramate dehydrogenase: murB.

## Tryptophan biosynthesis, chorismate => tryptophan (module M00023, complete in this genome)
1) Chorismate <=> Anthranilate. Chorismate + Ammonia <=> Anthranilate + Pyruvate + H2O (R00985, EC 4.1.3.27). Catalysed by anthranilate synthase component I: trpE (MON37_05190); anthranilate synthase component II: MON37_05585. Alternatively: Chorismate + L-Glutamine <=> Anthranilate + Pyruvate + L-Glutamate (R00986, EC 4.1.3.27). Catalysed by anthranilate synthase component I: trpE; anthranilate synthase component II: MON37_05585.
2) Anthranilate <=> N-(5-Phospho-D-ribosyl)anthranilate. N-(5-Phospho-D-ribosyl)anthranilate + Diphosphate <=> Anthranilate + 5-Phospho-alpha-D-ribose 1-diphosphate (R01073, EC 2.4.2.18). Catalysed by anthranilate phosphoribosyltransferase: trpD (MON37_05580).
3) N-(5-Phospho-D-ribosyl)anthranilate <=> 1-(2-Carboxyphenylamino)-1-deoxy-D-ribulose 5-phosphate (R03509, EC 5.3.1.24). Catalysed by phosphoribosylanthranilate isomerase: MON37_02230.
4) 1-(2-Carboxyphenylamino)-1-deoxy-D-ribulose 5-phosphate <=> Indoleglycerol phosphate. 1-(2-Carboxyphenylamino)-1-deoxy-D-ribulose 5-phosphate <=> Indoleglycerol phosphate + CO2 + H2O (R03508, EC 4.1.1.48). Catalysed by indole-3-glycerol phosphate synthase: trpC (MON37_10910).
5) Indoleglycerol phosphate <=> L-Tryptophan. L-Serine + Indoleglycerol phosphate <=> L-Tryptophan + D-Glyceraldehyde 3-phosphate + H2O (R02722, EC 4.2.1.20). Catalysed by tryptophan synthase alpha chain: trpA (MON37_03040); tryptophan synthase beta chain: trpB (MON37_02440).

## Glycolysis, core module involving three-carbon compounds (module M00002, complete in this genome)
1) Glycerone phosphate <=> D-Glyceraldehyde 3-phosphate. D-Glyceraldehyde 3-phosphate <=> Glycerone phosphate (R01015, EC 5.3.1.1). Catalysed by triosephosphate isomerase (TIM): tpiA (MON37_10300).
2) D-Glyceraldehyde 3-phosphate <=> 3-Phospho-D-glyceroyl phosphate. D-Glyceraldehyde 3-phosphate + Orthophosphate + NAD+ <=> 3-Phospho-D-glyceroyl phosphate + NADH + H+ (R01061, EC 1.2.1.12). Catalysed by glyceraldehyde 3-phosphate dehydrogenase (phosphorylating): gap (MON37_02825), gap (MON37_11435).
3) 3-Phospho-D-glyceroyl phosphate <=> 3-Phospho-D-glycerate. ATP + 3-Phospho-D-glycerate <=> ADP + 3-Phospho-D-glyceroyl phosphate (R01512, EC 2.7.2.3). Catalysed by phosphoglycerate kinase: MON37_12260.
4) 3-Phospho-D-glycerate <=> 2-Phospho-D-glycerate. 2-Phospho-D-glycerate <=> 3-Phospho-D-glycerate (R01518, EC 5.4.2.11). Catalysed by 2,3-bisphosphoglycerate-dependent phosphoglycerate mutase: MON37_02080.
5) 2-Phospho-D-glycerate <=> Phosphoenolpyruvate. 2-Phospho-D-glycerate <=> Phosphoenolpyruvate + H2O (R00658, EC 4.2.1.11). Catalysed by enolase 1/2/3: eno (MON37_04980).
6) Phosphoenolpyruvate <=> Pyruvate. ATP + Pyruvate <=> ADP + Phosphoenolpyruvate (R00200, EC 2.7.1.40). Catalysed by pyruvate kinase: pyk (MON37_00200).

## Threonine biosynthesis, aspartate => homoserine => threonine (module M00018, complete in this genome)
1) L-Aspartate <=> 4-Phospho-L-aspartate. Reaction R00480 (MON37_03530), as in step 1 of module M00016.
2) 4-Phospho-L-aspartate <=> L-Aspartate 4-semialdehyde. Reaction R02291 (asd), as in step 2 of module M00016.
3) L-Aspartate 4-semialdehyde <=> L-Homoserine. L-Homoserine + NAD+ <=> L-Aspartate 4-semialdehyde + NADH + H+ (R01773, EC 1.1.1.3). Catalysed by homoserine dehydrogenase: MON37_04345. Alternatively: L-Homoserine + NADP+ <=> L-Aspartate 4-semialdehyde + NADPH + H+ (R01775, EC 1.1.1.3). Catalysed by homoserine dehydrogenase: MON37_04345.
4) L-Homoserine <=> O-Phospho-L-homoserine. ATP + L-Homoserine <=> ADP + O-Phospho-L-homoserine (R01771, EC 2.7.1.39). Catalysed by homoserine kinase type II: thrB (MON37_08040).
5) O-Phospho-L-homoserine <=> L-Threonine. O-Phospho-L-homoserine + H2O <=> L-Threonine + Orthophosphate (R01466, EC 4.2.3.1). Catalysed by threonine synthase: thrC (MON37_04410).

## Pyrimidine deoxyribonucleotide biosynthesis, UDP => dTTP (module M00938, complete in this genome)
1) UDP <=> dUDP. Reaction R02018 (nrdA, nrdB), as in step 7 of module M00053.
2) dUDP <=> dUTP. Reaction R02331 (ndk), as in step 8 of module M00053.
3) dUTP <=> dUMP. dUTP + H2O <=> dUMP + Diphosphate (R02100, EC 3.6.1.23). Catalysed by dUTP diphosphatase: dut (MON37_03780).
4) dUMP <=> dTMP. dUMP + 5,10-Methylenetetrahydrofolate <=> Dihydrofolate + dTMP (R02101, EC 2.1.1.45). Catalysed by thymidylate synthase: MON37_08880.
5) dTMP <=> dTDP. ATP + dTMP <=> ADP + dTDP (R02094, EC 2.7.4.9). Catalysed by dTMP kinase: tmk (MON37_09245).
6) dTDP <=> dTTP. ATP + dTDP <=> ADP + dTTP (R02093, EC 2.7.4.6). Catalysed by nucleoside-diphosphate kinase: ndk.

## Guanine ribonucleotide biosynthesis, IMP => GDP,GTP (module M00050, complete in this genome)
1) IMP <=> Xanthosine 5'-phosphate. IMP + NAD+ + H2O <=> Xanthosine 5'-phosphate + NADH + H+ (R01130, EC 1.1.1.205). Catalysed by IMP dehydrogenase: guaB (MON37_04965).
2) Xanthosine 5'-phosphate <=> GMP. ATP + Xanthosine 5'-phosphate + Ammonia <=> AMP + Diphosphate + GMP (R01230, EC 6.3.5.2). Catalysed by GMP synthase (glutamine-hydrolysing): MON37_01630, guaA (MON37_07905). Alternatively: ATP + Xanthosine 5'-phosphate + L-Glutamine + H2O <=> AMP + Diphosphate + GMP + L-Glutamate (R01231, EC 6.3.5.2). Catalysed by GMP synthase (glutamine-hydrolysing): MON37_01630, guaA.
3) GMP <=> GDP. ATP + GMP <=> ADP + GDP (R00332, EC 2.7.4.8). Catalysed by guanylate kinase: gmk (MON37_03125).
4) GDP <=> GTP. ATP + GDP <=> ADP + GTP (R00330, EC 2.7.4.6). Catalysed by nucleoside-diphosphate kinase: ndk.

## Pyrimidine ribonucleotide biosynthesis, UMP => UDP/UTP,CDP/CTP (module M00052, complete in this genome)
1) UMP <=> UDP. ATP + UMP <=> ADP + UDP (R00158, EC 2.7.4.22). Catalysed by uridylate kinase: pyrH (MON37_00540).
2) UDP <=> UTP. ATP + UDP <=> ADP + UTP (R00156, EC 2.7.4.6). Catalysed by nucleoside-diphosphate kinase: ndk.
3) UTP <=> CTP. ATP + UTP + Ammonia <=> ADP + Orthophosphate + CTP (R00571, EC 6.3.4.2). Catalysed by CTP synthase: MON37_08670. Alternatively: ATP + UTP + L-Glutamine + H2O <=> ADP + Orthophosphate + CTP + L-Glutamate (R00573, EC 6.3.4.2). Catalysed by CTP synthase: MON37_08670.
4) CTP <=> CDP. ATP + CDP <=> ADP + CTP (R00570, EC 2.7.4.6). Catalysed by nucleoside-diphosphate kinase: ndk.

## ADP-LDmanHep biosynthesis, sedoheptulose-7P => ADP-LDmanHep (module M00064, complete in this genome)
1) Sedoheptulose 7-phosphate <=> D-glycero-beta-D-manno-Heptose 7-phosphate (R05645, EC 5.3.1.28). Catalysed by D-sedoheptulose 7-phosphate isomerase: MON37_10965.
2) D-glycero-beta-D-manno-Heptose 7-phosphate <=> D-glycero-beta-D-manno-Heptose 1,7-bisphosphate. ATP + D-glycero-beta-D-manno-Heptose 7-phosphate <=> ADP + D-glycero-beta-D-manno-Heptose 1,7-bisphosphate (R05646, EC 2.7.1.167). Catalysed by D-glycero-beta-D-manno-heptose-7-phosphate kinase: hldA (MON37_03745).
3) D-glycero-beta-D-manno-Heptose 1,7-bisphosphate <=> D-glycero-beta-D-manno-Heptose 1-phosphate. D-glycero-beta-D-manno-Heptose 1,7-bisphosphate + H2O <=> D-glycero-beta-D-manno-Heptose 1-phosphate + Orthophosphate (R05647, EC 3.1.3.82). Catalysed by D-glycero-D-manno-heptose 1,7-bisphosphate phosphatase: gmhB (MON37_08730).
4) D-glycero-beta-D-manno-Heptose 1-phosphate <=> ADP-D-glycero-beta-D-manno-heptose. ATP + D-glycero-beta-D-manno-Heptose 1-phosphate <=> Diphosphate + ADP-D-glycero-beta-D-manno-heptose (R05644, EC 2.7.7.70). Catalysed by D-glycero-beta-D-manno-heptose 1-phosphate adenylyltransferase: rfaE2 (MON37_01235).
5) ADP-D-glycero-beta-D-manno-heptose <=> ADP-L-glycero-beta-D-manno-heptose (R05176, EC 5.1.3.20). Catalysed by ADP-L-glycero-D-manno-heptose 6-epimerase: rfaD (MON37_03750).

## NAD biosynthesis, aspartate => quinolinate => NAD (module M00115, complete in this genome)
1) L-Aspartate <=> Iminoaspartate. L-Aspartate + Oxygen <=> Iminoaspartate + Hydrogen peroxide (R00481, EC 1.4.3.16). Catalysed by L-aspartate oxidase: nadB (MON37_02370).
2) Iminoaspartate <=> Quinolinate. Quinolinate + 2 H2O + Orthophosphate <=> Iminoaspartate + Glycerone phosphate (R04292, EC 2.5.1.72). Catalysed by quinolinate synthase: nadA (MON37_02365).
3) Quinolinate <=> Nicotinate D-ribonucleotide. Nicotinate D-ribonucleotide + Diphosphate + CO2 <=> Quinolinate + 5-Phospho-alpha-D-ribose 1-diphosphate (R03348, EC 2.4.2.19). Catalysed by nicotinate-nucleotide pyrophosphorylase (carboxylating): nadC (MON37_02355).
4) Nicotinate D-ribonucleotide <=> Deamino-NAD+. ATP + Nicotinate D-ribonucleotide <=> Diphosphate + Deamino-NAD+ (R03005, EC 2.7.7.18). Catalysed by nicotinate-nucleotide adenylyltransferase: nadD (MON37_11525).
5) Deamino-NAD+ <=> NAD+. ATP + Deamino-NAD+ + Ammonia <=> AMP + Diphosphate + NAD+ (R00189, EC 6.3.1.5). Catalysed by NAD+ synthase: nadE (MON37_04845).

## Coenzyme A biosynthesis, pantothenate => CoA (module M00120, complete in this genome)
1) Pantothenate <=> D-4'-Phosphopantothenate. ATP + Pantothenate <=> ADP + D-4'-Phosphopantothenate (R03018, EC 2.7.1.33). Catalysed by biotin---[acetyl-CoA-carboxylase] ligase / type III pantothenate kinase: MON37_01240.
2) D-4'-Phosphopantothenate <=> (R)-4'-Phosphopantothenoyl-L-cysteine. CTP + D-4'-Phosphopantothenate + L-Cysteine <=> CMP + Diphosphate + (R)-4'-Phosphopantothenoyl-L-cysteine (R04231, EC 6.3.2.5). Catalysed by phosphopantothenoylcysteine decarboxylase / phosphopantothenate---cysteine ligase: coaBC (MON37_08945).
3) (R)-4'-Phosphopantothenoyl-L-cysteine <=> Pantetheine 4'-phosphate. (R)-4'-Phosphopantothenoyl-L-cysteine <=> Pantetheine 4'-phosphate + CO2 (R03269, EC 4.1.1.36). Catalysed by phosphopantothenoylcysteine decarboxylase / phosphopantothenate---cysteine ligase: coaBC.
4) Pantetheine 4'-phosphate <=> Dephospho-CoA. ATP + Pantetheine 4'-phosphate <=> Diphosphate + Dephospho-CoA (R03035, EC 2.7.7.3). Catalysed by pantetheine-phosphate adenylyltransferase: coaD (MON37_00465).
5) Dephospho-CoA <=> CoA. ATP + Dephospho-CoA <=> ADP + CoA (R00130, EC 2.7.1.24). Catalysed by dephospho-CoA kinase: coaE (MON37_09050).

## Molybdenum cofactor biosynthesis, GTP => molybdenum cofactor (module M00880, complete in this genome)
1) GTP <=> (8S)-3',8-Cyclo-7,8-dihydroguanosine 5'-triphosphate. GTP + S-Adenosyl-L-methionine + Reduced acceptor <=> (8S)-3',8-Cyclo-7,8-dihydroguanosine 5'-triphosphate + 5'-Deoxyadenosine + L-Methionine + Acceptor (R09394, EC 4.1.99.22). Catalysed by GTP 3',8-cyclase: moaA (MON37_01750).
2) (8S)-3',8-Cyclo-7,8-dihydroguanosine 5'-triphosphate <=> Precursor Z. (8S)-3',8-Cyclo-7,8-dihydroguanosine 5'-triphosphate + H2O <=> Precursor Z + Diphosphate (R11372, EC 4.6.1.17). Catalysed by cyclic pyranopterin monophosphate synthase: MON37_01220, moaC (MON37_01740).
3) Precursor Z <=> Molybdopterin. Precursor Z + 2 Thiocarboxy-[sulfur-carrier protein] <=> Molybdopterin + 2 Sulfur-carrier protein (R09395, EC 2.8.1.12). Catalysed by molybdopterin synthase catalytic subunit: MON37_01730.
4) Molybdopterin <=> Adenylated molybdopterin. ATP + Molybdopterin <=> Diphosphate + Adenylated molybdopterin (R09726, EC 2.7.7.75). Catalysed by molybdopterin adenylyltransferase: mog (MON37_01705).
5) Adenylated molybdopterin <=> Molybdoenzyme molybdenum cofactor. Adenylated molybdopterin + Molybdate <=> Molybdoenzyme molybdenum cofactor + AMP + H2O (R09735, EC 2.10.1.1). Catalysed by molybdopterin molybdotransferase: MON37_01755.

## Adenine ribonucleotide biosynthesis, IMP => ADP,ATP (module M00049, complete in this genome)
1) IMP <=> N6-(1,2-Dicarboxyethyl)-AMP. GTP + IMP + L-Aspartate <=> GDP + Orthophosphate + N6-(1,2-Dicarboxyethyl)-AMP (R01135, EC 6.3.4.4). Catalysed by adenylosuccinate synthase: MON37_05110.
2) N6-(1,2-Dicarboxyethyl)-AMP <=> AMP. N6-(1,2-Dicarboxyethyl)-AMP <=> Fumarate + AMP (R01083, EC 4.3.2.2). Catalysed by adenylosuccinate lyase: purB.
3) AMP <=> ADP. ATP + AMP <=> 2 ADP (R00127, EC 2.7.4.3). Catalysed by adenylate kinase: adk (MON37_03735).
4) ADP <=> ATP. ATP + NDP <=> ADP + Nucleoside triphosphate (R00331, EC 2.7.4.6). Catalysed by nucleoside-diphosphate kinase: ndk.

## CMP-KDO biosynthesis, ribulose-5P => CMP-KDO (module M00063, complete in this genome)
1) D-Ribulose 5-phosphate <=> D-Arabinose 5-phosphate. D-Arabinose 5-phosphate <=> D-Ribulose 5-phosphate (R01530, EC 5.3.1.13). Catalysed by arabinose-5-phosphate isomerase: MON37_07380.
